A KEGG organism pathway
Organism: Rubrobacter radiotolerans (Prokaryotes > Bacteria > Actinomycetota > Rubrobacter) (part 3 of 7)
Genes are placed on KEGG's reference pathway by orthology. The organism may not use every step.

Reaction sequence 39:
Step 4: 2-Oxoglutarate + Enzyme N6-(lipoyl)lysine => [Dihydrolipoyllysine-residue succinyltransferase] S-succinyldihydrolipoyllysine. 2-Oxoglutarate + Thiamin diphosphate <=> 3-Carboxy-1-hydroxypropyl-ThPP + CO2 (R00621, EC 1.2.4.2). Catalysed by 2-oxoglutarate dehydrogenase E1 component: RradSPS_0417. Then: 3-Carboxy-1-hydroxypropyl-ThPP + Enzyme N6-(lipoyl)lysine <=> [Dihydrolipoyllysine-residue succinyltransferase] S-succinyldihydrolipoyllysine + Thiamin diphosphate (R03316, EC 1.2.4.2). Catalysed by 2-oxoglutarate dehydrogenase E1 component: RradSPS_0417. Alternatively: 2-Oxoglutarate + Enzyme N6-(lipoyl)lysine <=> [Dihydrolipoyllysine-residue succinyltransferase] S-succinyldihydrolipoyllysine + CO2 (R01700, EC 1.2.4.2). Catalysed by 2-oxoglutarate dehydrogenase E1 component: RradSPS_0417.
Step 5: [Dihydrolipoyllysine-residue succinyltransferase] S-succinyldihydrolipoyllysine => Succinyl-CoA + Enzyme N6-(dihydrolipoyl)lysine. Succinyl-CoA + Enzyme N6-(dihydrolipoyl)lysine <=> CoA + [Dihydrolipoyllysine-residue succinyltransferase] S-succinyldihydrolipoyllysine (R02570, EC 2.3.1.61). Catalysed by 2-oxoglutarate dehydrogenase E2 component (dihydrolipoamide succinyltransferase): RradSPS_0418.
Step 6: Enzyme N6-(dihydrolipoyl)lysine <=> Enzyme N6-(lipoyl)lysine. Enzyme N6-(dihydrolipoyl)lysine + NAD+ <=> Enzyme N6-(lipoyl)lysine + NADH + H+ (R07618, EC 1.8.1.4). Catalysed by dihydrolipoyl dehydrogenase: RradSPS_0395.
Step 7: Succinyl-CoA <=> Succinate. ATP + Succinate + CoA <=> ADP + Orthophosphate + Succinyl-CoA (R00405, EC 6.2.1.5). Catalysed by succinyl-CoA synthetase alpha subunit: RradSPS_1251; succinyl-CoA synthetase beta subunit: RradSPS_1252.
Step 8: Succinate <=> Fumarate. Quinone + Succinate <=> Hydroquinone + Fumarate (R02164, EC 1.3.5.1). Catalysed by succinate dehydrogenase flavoprotein subunit: RradSPS_0013; succinate dehydrogenase iron-sulfur subunit: RradSPS_0014.
Step 9: Fumarate <=> (S)-Malate. (S)-Malate <=> Fumarate + H2O (R01082, EC 4.2.1.2). Catalysed by fumarate hydratase subunit alpha: RradSPS_2192; fumarate hydratase subunit beta: RradSPS_2193; fumarate hydratase, class II: RradSPS_2283.
Step 10: (S)-Malate <=> Oxaloacetate. Reaction R00342 (RradSPS_1262), as in step 6 of reaction sequence 12.

Reaction sequence 40 (genes listed for only part of it):
Step 1: Cob(II)yrinate a,c diamide <=> Adenosyl cobyrinate a,c diamide. 2 ATP + 2 Cob(II)yrinate a,c diamide + [Reduced NADPH---hemoprotein reductase] <=> 2 Triphosphate + 2 Adenosyl cobyrinate a,c diamide + [Oxidized NADPH---hemoprotein reductase] (R12184, EC 2.5.1.17). Catalysed by cob(I)alamin adenosyltransferase: RradSPS_2694; cob(I)alamin adenosyltransferase: RradSPS_0815.
Step 2: Adenosyl cobyrinate a,c diamide <=> Adenosyl cobyrinate hexaamide. Adenosyl cobyrinate a,c diamide + 4 L-Glutamine + 4 ATP + 4 H2O <=> Adenosyl cobyrinate hexaamide + 4 L-Glutamate + 4 Orthophosphate + 4 ADP (R05225, EC 6.3.5.10). Catalysed by adenosylcobyric acid synthase: RradSPS_0811.
Step 3: Adenosyl cobyrinate hexaamide <=> Adenosyl cobinamide. ATP + Adenosyl cobyrinate hexaamide + (R)-1-Aminopropan-2-ol <=> ADP + Orthophosphate + Adenosyl cobinamide (R07302, EC 6.3.1.10). Catalysed by adenosylcobinamide-phosphate synthase: RradSPS_0827.
Step 4: Adenosyl cobinamide <=> Adenosyl cobinamide phosphate. Adenosyl cobinamide + ATP <=> Adenosyl cobinamide phosphate + ADP (R05221, EC 2.7.1.156). Catalysed by adenosylcobinamide kinase / adenosylcobinamide-phosphate guanylyltransferase: RradSPS_0830. Alternatively: Adenosyl cobinamide + GTP <=> Adenosyl cobinamide phosphate + GDP (R06558, EC 2.7.1.156). Catalysed by adenosylcobinamide kinase / adenosylcobinamide-phosphate guanylyltransferase: RradSPS_0830.
Alternative to steps 3-4: Adenosyl cobyrinate hexaamide <=> Adenosyl cobinamide phosphate. Adenosyl cobyrinate hexaamide + D-1-Aminopropan-2-ol O-phosphate + ATP <=> Adenosyl cobinamide phosphate + ADP + Orthophosphate (R06529, EC 6.3.1.10). Catalysed by adenosylcobinamide-phosphate synthase: RradSPS_0827.
Step 5: Adenosyl cobinamide phosphate <=> Adenosine-GDP-cobinamide. Adenosyl cobinamide phosphate + GTP <=> Adenosine-GDP-cobinamide + Diphosphate (R05222, EC 2.7.7.62). Catalysed by adenosylcobinamide kinase / adenosylcobinamide-phosphate guanylyltransferase: RradSPS_0830.
Step 6: New starting compound: Dimethylbenzimidazole <=> N1-(5-Phospho-alpha-D-ribosyl)-5,6-dimethylbenzimidazole. Nicotinate D-ribonucleotide + Dimethylbenzimidazole <=> Nicotinate + N1-(5-Phospho-alpha-D-ribosyl)-5,6-dimethylbenzimidazole + H+ (R04148, EC 2.4.2.21). Catalysed by nicotinate-nucleotide--dimethylbenzimidazole phosphoribosyltransferase: RradSPS_0825.
Step 7: N1-(5-Phospho-alpha-D-ribosyl)-5,6-dimethylbenzimidazole <=> alpha-Ribazole. Reaction R04594. No gene is listed for this step.
Step 8: Adenosine-GDP-cobinamide + alpha-Ribazole <=> Cobamide coenzyme. Cobamide coenzyme + GMP <=> Adenosine-GDP-cobinamide + alpha-Ribazole (R05223, EC 2.7.8.26). Catalysed by adenosylcobinamide-GDP ribazoletransferase: RradSPS_0826.

Reaction sequence 41 (genes listed for only part of it):
Step 1: GTP <=> 2,5-Diamino-6-(5-phospho-D-ribosylamino)pyrimidin-4(3H)-one. GTP + 4 H2O <=> Formate + 2,5-Diamino-6-(5-phospho-D-ribosylamino)pyrimidin-4(3H)-one + 2 Orthophosphate (R00425, EC 3.5.4.25). Catalysed by 3,4-dihydroxy 2-butanone 4-phosphate synthase / GTP cyclohydrolase II: RradSPS_1372.
Step 2: 2,5-Diamino-6-(5-phospho-D-ribosylamino)pyrimidin-4(3H)-one <=> 5-Amino-6-(5'-phosphoribosylamino)uracil. 2,5-Diamino-6-(5-phospho-D-ribosylamino)pyrimidin-4(3H)-one + H2O <=> 5-Amino-6-(5'-phosphoribosylamino)uracil + Ammonia (R03459, EC 3.5.4.26). Catalysed by diaminohydroxyphosphoribosylaminopyrimidine deaminase / 5-amino-6-(5-phosphoribosylamino)uracil reductase: RradSPS_1370.
Step 3: 5-Amino-6-(5'-phosphoribosylamino)uracil <=> 5-Amino-6-(5'-phospho-D-ribitylamino)uracil. 5-Amino-6-(5'-phospho-D-ribitylamino)uracil + NADP+ <=> 5-Amino-6-(5'-phosphoribosylamino)uracil + NADPH + H+ (R03458, EC 1.1.1.193). Catalysed by diaminohydroxyphosphoribosylaminopyrimidine deaminase / 5-amino-6-(5-phosphoribosylamino)uracil reductase: RradSPS_1370.
Step 4: 5-Amino-6-(5'-phospho-D-ribitylamino)uracil <=> 5-Amino-6-(1-D-ribitylamino)uracil. Reaction R07280. No gene is listed for this step.
Step 5: New starting compound: D-Ribulose 5-phosphate <=> L-3,4-Dihydroxybutan-2-one 4-phosphate. D-Ribulose 5-phosphate <=> L-3,4-Dihydroxybutan-2-one 4-phosphate + Formate (R07281, EC 4.1.99.12). Catalysed by 3,4-dihydroxy 2-butanone 4-phosphate synthase / GTP cyclohydrolase II: RradSPS_1372.
Step 6: 5-Amino-6-(1-D-ribitylamino)uracil + L-3,4-Dihydroxybutan-2-one 4-phosphate <=> 6,7-Dimethyl-8-(D-ribityl)lumazine. 5-Amino-6-(1-D-ribitylamino)uracil + L-3,4-Dihydroxybutan-2-one 4-phosphate <=> 6,7-Dimethyl-8-(D-ribityl)lumazine + 2 H2O + Orthophosphate (R04457, EC 2.5.1.78). Catalysed by 6,7-dimethyl-8-ribityllumazine synthase: RradSPS_1373.
Step 7: 6,7-Dimethyl-8-(D-ribityl)lumazine <=> Riboflavin. 2 6,7-Dimethyl-8-(D-ribityl)lumazine <=> Riboflavin + 5-Amino-6-(1-D-ribitylamino)uracil (R00066, EC 2.5.1.9). Catalysed by riboflavin synthase: RradSPS_1371.
Step 8: Riboflavin <=> FMN. ATP + Riboflavin <=> ADP + FMN (R00549, EC 2.7.1.26). Catalysed by riboflavin kinase / FMN adenylyltransferase: RradSPS_1421.
Step 9: FMN <=> FAD. ATP + FMN <=> Diphosphate + FAD (R00161, EC 2.7.7.2). Catalysed by riboflavin kinase / FMN adenylyltransferase: RradSPS_1421.

Reaction sequence 42:
Step 1: ADP <=> dADP. dADP + Thioredoxin disulfide + H2O <=> Thioredoxin + ADP (R02017, EC 1.17.4.1). Catalysed by ribonucleoside-diphosphate reductase alpha chain: RradSPS_2290.
Step 2: dADP <=> dATP. ATP + dADP <=> ADP + dATP (R01137, EC 2.7.4.6). Catalysed by nucleoside-diphosphate kinase: RradSPS_1541.
Step 3: New starting compound: GDP <=> dGDP. dGDP + Thioredoxin disulfide + H2O <=> GDP + Thioredoxin (R02019, EC 1.17.4.1). Catalysed by ribonucleoside-diphosphate reductase alpha chain: RradSPS_2290.
Step 4: dGDP <=> dGTP. ATP + dGDP <=> ADP + dGTP (R01857, EC 2.7.4.6). Catalysed by nucleoside-diphosphate kinase: RradSPS_1541.
Step 5: New starting compound: CDP <=> dCDP. dCDP + Thioredoxin disulfide + H2O <=> Thioredoxin + CDP (R02024, EC 1.17.4.1). Catalysed by ribonucleoside-diphosphate reductase alpha chain: RradSPS_2290.
Step 6: dCDP <=> dCTP. ATP + dCDP <=> ADP + dCTP (R02326, EC 2.7.4.6). Catalysed by nucleoside-diphosphate kinase: RradSPS_1541.
Step 7: New starting compound: UDP <=> dUDP. dUDP + Thioredoxin disulfide + H2O <=> Thioredoxin + UDP (R02018, EC 1.17.4.1). Catalysed by ribonucleoside-diphosphate reductase alpha chain: RradSPS_2290.
Step 8: dUDP <=> dUTP. ATP + dUDP <=> ADP + dUTP (R02331, EC 2.7.4.6). Catalysed by nucleoside-diphosphate kinase: RradSPS_1541.

Reaction sequence 43 (genes listed for only part of it):
Step 1: L-Leucine <=> 4-Methyl-2-oxopentanoate. L-Leucine + 2-Oxoglutarate <=> 4-Methyl-2-oxopentanoate + L-Glutamate (R01090, EC 2.6.1.42). Catalysed by branched-chain amino acid aminotransferase: RradSPS_0217.
Step 2: 4-Methyl-2-oxopentanoate + Enzyme N6-(lipoyl)lysine => [Dihydrolipoyllysine-residue (2-methylpropanoyl)transferase] S-(3-methylbutanoyl)dihydrolipoyllysine. 4-Methyl-2-oxopentanoate + Thiamin diphosphate <=> 3-Methyl-1-hydroxybutyl-ThPP + CO2 (R07601, EC 1.2.4.4). Catalysed by 2-oxoisovalerate dehydrogenase E1 component subunit alpha: RradSPS_0429; 2-oxoisovalerate dehydrogenase E1 component subunit beta: RradSPS_0430; 2-oxoisovalerate dehydrogenase E1 component: RradSPS_2475. Then: 3-Methyl-1-hydroxybutyl-ThPP + Enzyme N6-(lipoyl)lysine <=> [Dihydrolipoyllysine-residue (2-methylpropanoyl)transferase] S-(3-methylbutanoyl)dihydrolipoyllysine + Thiamin diphosphate (R07602, EC 1.2.4.4). Catalysed by 2-oxoisovalerate dehydrogenase E1 component subunit alpha: RradSPS_0429; 2-oxoisovalerate dehydrogenase E1 component subunit beta: RradSPS_0430; 2-oxoisovalerate dehydrogenase E1 component: RradSPS_2475.
Step 3: [Dihydrolipoyllysine-residue (2-methylpropanoyl)transferase] S-(3-methylbutanoyl)dihydrolipoyllysine <=> 3-Methylbutanoyl-CoA + Enzyme N6-(dihydrolipoyl)lysine. 3-Methylbutanoyl-CoA + Enzyme N6-(dihydrolipoyl)lysine <=> CoA + [Dihydrolipoyllysine-residue (2-methylpropanoyl)transferase] S-(3-methylbutanoyl)dihydrolipoyllysine (R04097, EC 2.3.1.168). Catalysed by 2-oxoisovalerate dehydrogenase E2 component (dihydrolipoyl transacylase): RradSPS_0431.
Step 4: Enzyme N6-(dihydrolipoyl)lysine <=> Enzyme N6-(lipoyl)lysine. Reaction R07618 (RradSPS_0395), as in step 6 of reaction sequence 39.
Step 5: From the product of step 3: 3-Methylbutanoyl-CoA <=> 3-Methylcrotonyl-CoA. 3-Methylbutanoyl-CoA + FAD <=> 3-Methylcrotonyl-CoA + FADH2 (R04095, EC 1.3.8.7). Catalysed by acyl-CoA dehydrogenase: RradSPS_0557, RradSPS_2104.
Step 6: 3-Methylcrotonyl-CoA <=> 3-Methylglutaconyl-CoA. ATP + 3-Methylcrotonyl-CoA + HCO3- <=> ADP + Orthophosphate + 3-Methylglutaconyl-CoA (R04138, EC 6.4.1.4). Catalysed by 3-methylcrotonyl-CoA carboxylase alpha subunit: RradSPS_1627; 3-methylcrotonyl-CoA carboxylase beta subunit: RradSPS_1629.
Step 7: 3-Methylglutaconyl-CoA <=> (S)-3-Hydroxy-3-methylglutaryl-CoA. Reaction R02085. No gene is listed for this step.
Step 8: (S)-3-Hydroxy-3-methylglutaryl-CoA <=> Acetoacetate. (S)-3-Hydroxy-3-methylglutaryl-CoA <=> Acetyl-CoA + Acetoacetate (R01360, EC 4.1.3.4). Catalysed by hydroxymethylglutaryl-CoA lyase: RradSPS_1621.

Reaction sequence 44 (genes listed for only part of it):
Step 1: Acetyl-CoA <=> Pyruvate. Reaction R01196 or R10866. No gene is listed for this step.
Step 2: Pyruvate <=> Phosphoenolpyruvate. ATP + Pyruvate + Orthophosphate <=> AMP + Phosphoenolpyruvate + Diphosphate (R00206, EC 2.7.9.1). Catalysed by pyruvate, orthophosphate dikinase: RradSPS_2983.
Step 3: Phosphoenolpyruvate <=> Oxaloacetate. Reaction R00345. No gene is listed for this step.
Alternative to steps 2-3: Pyruvate <=> Oxaloacetate. ATP + Pyruvate + HCO3- <=> ADP + Orthophosphate + Oxaloacetate (R00344, EC 6.4.1.1). Catalysed by pyruvate carboxylase: RradSPS_2187.
Step 4: Oxaloacetate <=> (S)-Malate. Reaction R00342 (RradSPS_1262), as in step 6 of reaction sequence 12.
Step 5: (S)-Malate <=> Fumarate. Reaction R01082 (RradSPS_2192, RradSPS_2193, RradSPS_2283), as in step 9 of reaction sequence 39.
Step 6: Fumarate <=> Succinate. Reaction R02164 (RradSPS_0013, RradSPS_0014), as in step 8 of reaction sequence 39.
Step 7: Succinate <=> Succinyl-CoA. Reaction R00405 (RradSPS_1251, RradSPS_1252), as in step 7 of reaction sequence 39.
Step 8: Succinyl-CoA <=> 2-Oxoglutarate. Reaction R01197. No gene is listed for this step.
Step 9: 2-Oxoglutarate <=> Isocitrate. Reaction R00267. No gene is listed for this step.
Step 10: Isocitrate <=> cis-Aconitate. Reaction R01900 (RradSPS_2228), as in step 3 of reaction sequence 12.
Step 11: cis-Aconitate <=> Citrate. Reaction R01325 (RradSPS_2228), as in step 2 of reaction sequence 12.
Step 12: Citrate <=> (3S)-Citryl-CoA. Reaction R01322. No gene is listed for this step.
Step 13: (3S)-Citryl-CoA <=> Oxaloacetate + Acetyl-CoA. Reaction R00354. No gene is listed for this step.

Reaction sequence 45 (genes listed for only part of it):
Step 1: Uroporphyrinogen III <=> Precorrin 2. Reaction R03194 (RradSPS_1755), as in step 1 of reaction sequence 36.
Step 2: Precorrin 2 <=> Precorrin 3A. S-Adenosyl-L-methionine + Precorrin 2 <=> S-Adenosyl-L-homocysteine + Precorrin 3A + H+ (R03948, EC 2.1.1.130). Catalysed by precorrin-2/cobalt-factor-2 C20-methyltransferase: RradSPS_0817.
Step 3: Precorrin 3A <=> Precorrin 3B. Reaction R05217. No gene is listed for this step.
Step 4: Precorrin 3B <=> Precorrin 4. S-Adenosyl-L-methionine + Precorrin 3B <=> S-Adenosyl-L-homocysteine + Precorrin 4 (R05180, EC 2.1.1.131). Catalysed by cobalt-precorrin 5A hydrolase / cobalt-factor III methyltransferase / precorrin-3B C17-methyltransferase: RradSPS_0821.
Step 5: Precorrin 4 <=> Precorrin 5. S-Adenosyl-L-methionine + Precorrin 4 <=> S-Adenosyl-L-homocysteine + Precorrin 5 (R05181, EC 2.1.1.133). Catalysed by precorrin-4/cobalt-precorrin-4 C11-methyltransferase: RradSPS_0818.
Step 6: Precorrin 5 <=> Precorrin 6X. Reaction R05219. No gene is listed for this step.
Step 7: Precorrin 6X <=> Precorrin 6Y. Reaction R05150. No gene is listed for this step.
Step 8: Precorrin 6Y <=> Precorrin 8X. 2 S-Adenosyl-L-methionine + Precorrin 6Y <=> 2 S-Adenosyl-L-homocysteine + Precorrin 8X + CO2 (R05149, EC 2.1.1.132). Catalysed by precorrin-6B C5,15-methyltransferase / cobalt-precorrin-6B C5,C15-methyltransferase: RradSPS_0820.
Step 9: Precorrin 8X <=> Hydrogenobyrinate (R05177, EC 5.4.99.61). Catalysed by precorrin-8X/cobalt-precorrin-8 methylmutase: RradSPS_0823.
Step 10: Hydrogenobyrinate <=> Hydrogenobyrinate a,c diamide. Hydrogenobyrinate + 2 L-Glutamine + 2 ATP + 2 H2O <=> Hydrogenobyrinate a,c diamide + 2 Orthophosphate + 2 L-Glutamate + 2 ADP (R05224, EC 6.3.5.9). Catalysed by cobyrinic acid a,c-diamide synthase: RradSPS_0816.
Step 11: Hydrogenobyrinate a,c diamide <=> Cob(II)yrinate a,c diamide. Hydrogenobyrinate a,c diamide + Cobalt ion + ATP + H2O <=> Cob(II)yrinate a,c diamide + Orthophosphate + ADP + H+ (R05227, EC 6.6.1.2). Catalysed by cobaltochelatase CobN: RradSPS_0812.

Reaction sequence 46 (genes listed for only part of it):
Step 1: L-Aspartate <=> 4-Phospho-L-aspartate. Reaction R00480 (RradSPS_1048, RradSPS_2655), as in step 1 of reaction sequence 6.
Step 2: 4-Phospho-L-aspartate <=> L-Aspartate 4-semialdehyde. Reaction R02291 (RradSPS_1050), as in step 2 of reaction sequence 6.
Step 3: L-Aspartate 4-semialdehyde <=> L-Homoserine. Reaction R01773 (RradSPS_1049), as in step 3 of reaction sequence 13. Alternatively: Reaction R01775 (RradSPS_1049), as in step 3 of reaction sequence 13.
Step 4: L-Homoserine <=> O-Succinyl-L-homoserine. Succinyl-CoA + L-Homoserine <=> CoA + O-Succinyl-L-homoserine (R01777, EC 2.3.1.46). Catalysed by homoserine O-acetyltransferase/O-succinyltransferase: RradSPS_1046, RradSPS_2566.
Step 5: O-Succinyl-L-homoserine <=> L-Cystathionine. Reaction R03260. No gene is listed for this step.
Step 6: From the product of step 3: L-Homoserine <=> O-Phospho-L-homoserine. Reaction R01771 (RradSPS_0226), as in step 4 of reaction sequence 13.
Step 7: O-Phospho-L-homoserine <=> L-Cystathionine. Reaction R13363. No gene is listed for this step.
Step 8: L-Cystathionine <=> L-Homocysteine. Reaction R01286. No gene is listed for this step.
Step 9: L-Homocysteine <=> L-Methionine. 5-Methyltetrahydrofolate + L-Homocysteine <=> Tetrahydrofolate + L-Methionine (R00946, EC 2.1.1.13). Catalysed by 5-methyltetrahydrofolate--homocysteine methyltransferase: RradSPS_0729; methionine synthase / methylenetetrahydrofolate reductase (NADH): RradSPS_0730.

Reaction sequence 47 (genes listed for only part of it):
Step 1: D-Glyceraldehyde 3-phosphate + Pyruvate <=> 1-Deoxy-D-xylulose 5-phosphate. Reaction R05636. No gene is listed for this step.
Step 2: 1-Deoxy-D-xylulose 5-phosphate <=> 2-C-Methyl-D-erythritol 4-phosphate. 2-C-Methyl-D-erythritol 4-phosphate + NADP+ <=> 1-Deoxy-D-xylulose 5-phosphate + NADPH + H+ (R05688, EC 1.1.1.267). Catalysed by 1-deoxy-D-xylulose-5-phosphate reductoisomerase: RradSPS_1410.
Step 3: 2-C-Methyl-D-erythritol 4-phosphate <=> 4-(Cytidine 5'-diphospho)-2-C-methyl-D-erythritol. 2-C-Methyl-D-erythritol 4-phosphate + CTP <=> 4-(Cytidine 5'-diphospho)-2-C-methyl-D-erythritol + Diphosphate (R05633, EC 2.7.7.60). Catalysed by 2-C-methyl-D-erythritol 4-phosphate cytidylyltransferase: RradSPS_1963.
Step 4: 4-(Cytidine 5'-diphospho)-2-C-methyl-D-erythritol <=> 2-Phospho-4-(cytidine 5'-diphospho)-2-C-methyl-D-erythritol. 4-(Cytidine 5'-diphospho)-2-C-methyl-D-erythritol + ATP <=> 2-Phospho-4-(cytidine 5'-diphospho)-2-C-methyl-D-erythritol + ADP (R05634, EC 2.7.1.148). Catalysed by 4-diphosphocytidyl-2-C-methyl-D-erythritol kinase: RradSPS_0785.
Step 5: 2-Phospho-4-(cytidine 5'-diphospho)-2-C-methyl-D-erythritol <=> 2-C-Methyl-D-erythritol 2,4-cyclodiphosphate. 2-Phospho-4-(cytidine 5'-diphospho)-2-C-methyl-D-erythritol <=> 2-C-Methyl-D-erythritol 2,4-cyclodiphosphate + CMP (R05637, EC 4.6.1.12). Catalysed by 2-C-methyl-D-erythritol 2,4-cyclodiphosphate synthase: RradSPS_1962.
Step 6: 2-C-Methyl-D-erythritol 2,4-cyclodiphosphate <=> 1-Hydroxy-2-methyl-2-butenyl 4-diphosphate. 2-C-Methyl-D-erythritol 2,4-cyclodiphosphate + 2 Reduced ferredoxin <=> 1-Hydroxy-2-methyl-2-butenyl 4-diphosphate + H2O + 2 Oxidized ferredoxin (R08689, EC 1.17.7.1). Catalysed by (E)-4-hydroxy-3-methylbut-2-enyl-diphosphate synthase: RradSPS_1412. Alternatively: 1-Hydroxy-2-methyl-2-butenyl 4-diphosphate + H2O + Oxidized flavodoxin <=> 2-C-Methyl-D-erythritol 2,4-cyclodiphosphate + Reduced flavodoxin (R10859, EC 1.17.7.3). Catalysed by (E)-4-hydroxy-3-methylbut-2-enyl-diphosphate synthase: RradSPS_1412.
Step 7: 1-Hydroxy-2-methyl-2-butenyl 4-diphosphate <=> Isopentenyl diphosphate. 1-Hydroxy-2-methyl-2-butenyl 4-diphosphate + 2 Reduced ferredoxin + 2 H+ <=> Isopentenyl diphosphate + 2 Oxidized ferredoxin + H2O (R05884, EC 1.17.7.4). Catalysed by 4-hydroxy-3-methylbut-2-en-1-yl diphosphate reductase: RradSPS_2010.
Step 8: Isopentenyl diphosphate <=> Dimethylallyl diphosphate. Reaction R01123. No gene is listed for this step.

Reaction sequence 48 (genes listed for only part of it):
Step 1: L-Glutamyl-tRNA(Glu) <=> (S)-4-Amino-5-oxopentanoate. L-Glutamyl-tRNA(Glu) + NADPH + H+ <=> (S)-4-Amino-5-oxopentanoate + tRNA(Glu) + NADP+ (R04109, EC 1.2.1.70). Catalysed by glutamyl-tRNA reductase: RradSPS_1757.
Step 2: (S)-4-Amino-5-oxopentanoate <=> 5-Aminolevulinate. 5-Aminolevulinate <=> (S)-4-Amino-5-oxopentanoate (R02272, EC 5.4.3.8). Catalysed by glutamate-1-semialdehyde 2,1-aminomutase: RradSPS_1753.
Step 3: 5-Aminolevulinate <=> Porphobilinogen. 2 5-Aminolevulinate <=> Porphobilinogen + 2 H2O (R00036, EC 4.2.1.24). Catalysed by porphobilinogen synthase: RradSPS_1754.
Step 4: Porphobilinogen <=> Hydroxymethylbilane. 4 Porphobilinogen + H2O <=> Hydroxymethylbilane + 4 Ammonia (R00084, EC 2.5.1.61). Catalysed by hydroxymethylbilane synthase: RradSPS_1756.
Step 5: Hydroxymethylbilane <=> Uroporphyrinogen III. Hydroxymethylbilane <=> Uroporphyrinogen III + H2O (R03165, EC 4.2.1.75). Catalysed by uroporphyrinogen III methyltransferase / synthase: RradSPS_1755.
Step 6: Uroporphyrinogen III <=> Precorrin 2. Reaction R03194 (RradSPS_1755), as in step 1 of reaction sequence 36.
Step 7: Precorrin 2 <=> Sirohydrochlorin. Reaction R03947 (RradSPS_1758), as in step 2 of reaction sequence 36.
Step 8: Sirohydrochlorin <=> Siroheme. Reaction R02864. No gene is listed for this step.

Reaction sequence 49 (genes listed for only part of it):
Step 1: Phosphoenolpyruvate + D-Erythrose 4-phosphate <=> 2-Dehydro-3-deoxy-D-arabino-heptonate 7-phosphate. Phosphoenolpyruvate + D-Erythrose 4-phosphate + H2O <=> 2-Dehydro-3-deoxy-D-arabino-heptonate 7-phosphate + Orthophosphate (R01826, EC 2.5.1.54). Catalysed by 3-deoxy-7-phosphoheptulonate synthase: RradSPS_0870.
Step 2: 2-Dehydro-3-deoxy-D-arabino-heptonate 7-phosphate <=> 3-Dehydroquinate. 2-Dehydro-3-deoxy-D-arabino-heptonate 7-phosphate <=> 3-Dehydroquinate + Orthophosphate (R03083, EC 4.2.3.4). Catalysed by 3-dehydroquinate synthase: RradSPS_1466.
Step 3: 3-Dehydroquinate <=> 3-Dehydroshikimate. 3-Dehydroquinate <=> 3-Dehydroshikimate + H2O (R03084, EC 4.2.1.10). Catalysed by 3-dehydroquinate dehydratase II: RradSPS_1465.
Step 4: 3-Dehydroshikimate <=> Shikimate. Shikimate + NADP+ <=> 3-Dehydroshikimate + NADPH + H+ (R02413, EC 1.1.1.25). Catalysed by shikimate dehydrogenase: RradSPS_1075.
Step 5: Shikimate <=> Shikimate 3-phosphate. Reaction R02412. No gene is listed for this step.
Step 6: Shikimate 3-phosphate <=> 5-O-(1-Carboxyvinyl)-3-phosphoshikimate. Phosphoenolpyruvate + Shikimate 3-phosphate <=> Orthophosphate + 5-O-(1-Carboxyvinyl)-3-phosphoshikimate (R03460, EC 2.5.1.19). Catalysed by 3-phosphoshikimate 1-carboxyvinyltransferase: RradSPS_1447.
Step 7: 5-O-(1-Carboxyvinyl)-3-phosphoshikimate <=> Chorismate. 5-O-(1-Carboxyvinyl)-3-phosphoshikimate <=> Chorismate + Orthophosphate (R01714, EC 4.2.3.5). Catalysed by chorismate synthase: RradSPS_1468.

Reaction sequence 50:
Step 1: L-Glutamine <=> Carbamoyl phosphate. 2 ATP + L-Glutamine + HCO3- + H2O <=> 2 ADP + Orthophosphate + L-Glutamate + Carbamoyl phosphate (R00575, EC 6.3.5.5). Catalysed by carbamoyl-phosphate synthase large subunit: RradSPS_1484; carbamoyl-phosphate synthase small subunit: RradSPS_1485.
Step 2: Carbamoyl phosphate <=> N-Carbamoyl-L-aspartate. Carbamoyl phosphate + L-Aspartate <=> Orthophosphate + N-Carbamoyl-L-aspartate (R01397, EC 2.1.3.2). Catalysed by aspartate carbamoyltransferase catalytic subunit: RradSPS_1487.
Step 3: N-Carbamoyl-L-aspartate <=> (S)-Dihydroorotate. (S)-Dihydroorotate + H2O <=> N-Carbamoyl-L-aspartate (R01993, EC 3.5.2.3). Catalysed by dihydroorotase: RradSPS_1486.
Step 4: (S)-Dihydroorotate <=> Orotate. (S)-Dihydroorotate + NAD+ <=> Orotate + H+ + NADH (R01869, EC 1.3.1.14). Catalysed by dihydroorotate dehydrogenase electron transfer subunit: RradSPS_1483; dihydroorotate dehydrogenase (NAD+) catalytic subunit: RradSPS_1482.
Step 5: Orotate + 5-Phospho-alpha-D-ribose 1-diphosphate <=> Orotidine 5'-phosphate. Orotidine 5'-phosphate + Diphosphate <=> Orotate + 5-Phospho-alpha-D-ribose 1-diphosphate (R01870, EC 2.4.2.10). Catalysed by orotate phosphoribosyltransferase: RradSPS_0511.
Step 6: Orotidine 5'-phosphate <=> UMP. Orotidine 5'-phosphate <=> UMP + CO2 (R00965, EC 4.1.1.23). Catalysed by orotidine-5'-phosphate decarboxylase: RradSPS_0513.

Reaction sequence 51:
Step 1: 5-Amino-6-(1-D-ribitylamino)uracil <=> 5-Amino-5-(4-hydroxybenzyl)-6-(D-ribitylimino)-5,6-dihydrouracil. 5-Amino-6-(1-D-ribitylamino)uracil + L-Tyrosine + S-Adenosyl-L-methionine <=> 5-Amino-5-(4-hydroxybenzyl)-6-(D-ribitylimino)-5,6-dihydrouracil + Iminoglycine + L-Methionine + 5'-Deoxyadenosine (R12161, EC 2.5.1.147). Catalysed by FO synthase: RradSPS_0884.
Step 2: 5-Amino-5-(4-hydroxybenzyl)-6-(D-ribitylimino)-5,6-dihydrouracil <=> 7,8-Didemethyl-8-hydroxy-5-deazariboflavin. 5-Amino-5-(4-hydroxybenzyl)-6-(D-ribitylimino)-5,6-dihydrouracil + S-Adenosyl-L-methionine <=> 7,8-Didemethyl-8-hydroxy-5-deazariboflavin + Ammonia + L-Methionine + 5'-Deoxyadenosine (R12162, EC 4.3.1.32). Catalysed by FO synthase: RradSPS_0884.
Step 3: New starting compound: (2S)-2-Phospholactate <=> (2S)-Lactyl-2-diphospho-5'-guanosine. (2S)-2-Phospholactate + GTP <=> (2S)-Lactyl-2-diphospho-5'-guanosine + Diphosphate (R09397, EC 2.7.7.68). Catalysed by 2-phospho-L-lactate/phosphoenolpyruvate guanylyltransferase: RradSPS_0869.
Step 4: (2S)-Lactyl-2-diphospho-5'-guanosine + 7,8-Didemethyl-8-hydroxy-5-deazariboflavin <=> Coenzyme F420-0. 7,8-Didemethyl-8-hydroxy-5-deazariboflavin + (2S)-Lactyl-2-diphospho-5'-guanosine <=> Coenzyme F420-0 + GMP (R09398, EC 2.7.8.28). Catalysed by LPPG:FO 2-phospho-L-lactate transferase: RradSPS_0868.
Step 5: Coenzyme F420-0 <=> Coenzyme F420-1. Coenzyme F420-0 + GTP + L-Glutamate <=> Coenzyme F420-1 + GDP + Orthophosphate (R09399, EC 6.3.2.31). Catalysed by coenzyme F420-0:L-glutamate ligase / coenzyme F420-1:gamma-L-glutamate ligase: RradSPS_0871.
Step 6: Coenzyme F420-1 <=> Coenzyme F420. Coenzyme F420-1 + GTP + L-Glutamate <=> Coenzyme F420 + GDP + Orthophosphate (R09400, EC 6.3.2.34). Catalysed by coenzyme F420-0:L-glutamate ligase / coenzyme F420-1:gamma-L-glutamate ligase: RradSPS_0871.

Reaction sequence 52 (genes listed for only part of it):
Step 1: Malonyl-[acyl-carrier protein] <=> Malonyl-[acp] methyl ester. Reaction R09543. No gene is listed for this step.
Step 2: Malonyl-[acp] methyl ester <=> 3-Ketoglutaryl-[acp] methyl ester. Malonyl-[acp] methyl ester + Malonyl-[acyl-carrier protein] <=> 3-Ketoglutaryl-[acp] methyl ester + CO2 + Acyl-carrier protein (R10115, EC 2.3.1.179). Catalysed by 3-oxoacyl-[acyl-carrier-protein] synthase II: RradSPS_1040, RradSPS_1389.
Step 3: 3-Ketoglutaryl-[acp] methyl ester <=> 3-Hydroxyglutaryl-[acp] methyl ester. 3-Ketoglutaryl-[acp] methyl ester + NADPH + H+ <=> 3-Hydroxyglutaryl-[acp] methyl ester + NADP+ (R10116, EC 1.1.1.100). Catalysed by 3-oxoacyl-[acyl-carrier protein] reductase: RradSPS_0599, RradSPS_0625, RradSPS_1154, RradSPS_1387, RradSPS_2980.
Step 4: 3-Hydroxyglutaryl-[acp] methyl ester <=> Enoylglutaryl-[acp] methyl ester. 3-Hydroxyglutaryl-[acp] methyl ester <=> Enoylglutaryl-[acp] methyl ester + H2O (R10117, EC 4.2.1.59). Catalysed by 3-hydroxyacyl-[acyl-carrier-protein] dehydratase: RradSPS_1386.
Step 5: Enoylglutaryl-[acp] methyl ester <=> Glutaryl-[acp] methyl ester. Reaction R10118. No gene is listed for this step.
Step 6: Glutaryl-[acp] methyl ester <=> 3-Ketopimeloyl-[acp] methyl ester. Glutaryl-[acp] methyl ester + Malonyl-[acyl-carrier protein] <=> 3-Ketopimeloyl-[acp] methyl ester + CO2 + Acyl-carrier protein (R10119, EC 2.3.1.179). Catalysed by 3-oxoacyl-[acyl-carrier-protein] synthase II: RradSPS_1040, RradSPS_1389.
Step 7: 3-Ketopimeloyl-[acp] methyl ester <=> 3-Hydroxypimeloyl-[acp] methyl ester. 3-Ketopimeloyl-[acp] methyl ester + NADPH + H+ <=> 3-Hydroxypimeloyl-[acp] methyl ester + NADP+ (R10120, EC 1.1.1.100). Catalysed by 3-oxoacyl-[acyl-carrier protein] reductase: RradSPS_0599, RradSPS_0625, RradSPS_1154, RradSPS_1387, RradSPS_2980.
Step 8: 3-Hydroxypimeloyl-[acp] methyl ester <=> Enoylpimeloyl-[acp] methyl ester. 3-Hydroxypimeloyl-[acp] methyl ester <=> Enoylpimeloyl-[acp] methyl ester + H2O (R10121, EC 4.2.1.59). Catalysed by 3-hydroxyacyl-[acyl-carrier-protein] dehydratase: RradSPS_1386.
Step 9: Enoylpimeloyl-[acp] methyl ester <=> Pimeloyl-[acyl-carrier protein] methyl ester. Reaction R10122. No gene is listed for this step.
Step 10: Pimeloyl-[acyl-carrier protein] methyl ester <=> Pimeloyl-[acyl-carrier protein]. Reaction R09725. No gene is listed for this step.

Reaction sequence 53:
Step 1: UDP <=> dUDP. Reaction R02018 (RradSPS_2290), as in step 7 of reaction sequence 42.
Step 2: dUDP <=> dUTP. Reaction R02331 (RradSPS_1541), as in step 8 of reaction sequence 42.
Step 3: dUTP <=> dUMP. dUTP + H2O <=> dUMP + Diphosphate (R02100, EC 3.6.1.23). Catalysed by dUTP diphosphatase: RradSPS_0380.
Step 4: dUMP <=> dTMP. 5,10-Methylenetetrahydrofolate + dUMP + NADPH + H+ <=> Tetrahydrofolate + dTMP + NADP+ (R06613, EC 2.1.1.148). Catalysed by thymidylate synthase (FAD): RradSPS_0375.
Step 5: dTMP <=> dTDP. ATP + dTMP <=> ADP + dTDP (R02094, EC 2.7.4.9). Catalysed by dTMP kinase: RradSPS_1741.
Step 6: dTDP <=> dTTP. ATP + dTDP <=> ADP + dTTP (R02093, EC 2.7.4.6). Catalysed by nucleoside-diphosphate kinase: RradSPS_1541.

Reaction sequence 54 (genes listed for only part of it):
Step 1: Xanthine <=> Urate. Reaction R02103 (RradSPS_1689, RradSPS_1690, RradSPS_1691), as in step 7 of reaction sequence 15.
Step 2: Urate <=> 5-Hydroxyisourate. Urate + Oxygen + H2O <=> 5-Hydroxyisourate + Hydrogen peroxide (R02106, EC 1.7.3.3). Catalysed by urate oxidase: RradSPS_1305.
Step 3: 5-Hydroxyisourate <=> 5-Hydroxy-2-oxo-4-ureido-2,5-dihydro-1H-imidazole-5-carboxylate. 5-Hydroxyisourate + H2O <=> 5-Hydroxy-2-oxo-4-ureido-2,5-dihydro-1H-imidazole-5-carboxylate (R06601, EC 3.5.2.17). Catalysed by 5-hydroxyisourate hydrolase: RradSPS_1306.
Step 4: 5-Hydroxy-2-oxo-4-ureido-2,5-dihydro-1H-imidazole-5-carboxylate <=> (S)-Allantoin. 5-Hydroxy-2-oxo-4-ureido-2,5-dihydro-1H-imidazole-5-carboxylate <=> (S)-Allantoin + CO2 (R06604, EC 4.1.1.97). Catalysed by 2-oxo-4-hydroxy-4-carboxy-5-ureidoimidazoline decarboxylase: RradSPS_1304.
Step 5: (S)-Allantoin <=> Allantoate. (S)-Allantoin + H2O <=> Allantoate (R02425, EC 3.5.2.5). Catalysed by allantoinase: RradSPS_1308.
Step 6: Allantoate <=> Urea. Reaction R02422. No gene is listed for this step.

Reaction sequence 55 (genes listed for only part of it):
Step 1: Sulfur-carrier protein <=> Adenylyl-[sulfur-carrier protein]. Reaction R07459. No gene is listed for this step.
Step 2: Adenylyl-[sulfur-carrier protein] <=> Thiocarboxy-[sulfur-carrier protein]. Reaction R07461. No gene is listed for this step.
Step 3: New starting compound: Glycine <=> Iminoglycine. Glycine + Oxygen <=> Iminoglycine + Hydrogen peroxide (R07463, EC 1.4.3.19). Catalysed by glycine oxidase: RradSPS_0585.
Step 4: 1-Deoxy-D-xylulose 5-phosphate + Iminoglycine + Thiocarboxy-[sulfur-carrier protein] <=> 2-[(2R,5Z)-2-Carboxy-4-methylthiazol-5(2H)-ylidene]ethyl phosphate. 1-Deoxy-D-xylulose 5-phosphate + Iminoglycine + Thiocarboxy-[sulfur-carrier protein] <=> 2-[(2R,5Z)-2-Carboxy-4-methylthiazol-5(2H)-ylidene]ethyl phosphate + Sulfur-carrier protein + 2 H2O (R10247, EC 2.8.1.10). Catalysed by thiazole synthase: RradSPS_0586.
Step 5: 2-[(2R,5Z)-2-Carboxy-4-methylthiazol-5(2H)-ylidene]ethyl phosphate <=> 2-(2-Carboxy-4-methylthiazol-5-yl)ethyl phosphate. Reaction R09977. No gene is listed for this step.
Step 6: New starting compound: Aminoimidazole ribotide <=> 4-Amino-2-methyl-5-(phosphooxymethyl)pyrimidine. Reaction R03472. No gene is listed for this step.

This pathway is Metabolic pathways - Rubrobacter radiotolerans.
KEGG pathway rrd01100
